Organism: Mus musculus
Category: Metabolic

Summary
A triglyceride (TG, triacylglycerol, TAG, or triacylglyceride) is an ester derived from glycerol and three fatty acids. Triglycerides are the main constituents of body fat in humans and other animals, as well as vegetable fat. They are also present in the blood to enable the bidirectional transference of adipose fat and blood glucose from the liver, and are a major component of human skin oils (Wikipedia). De novo biosynthesis of triglycerides is also known as the phosphatidic acid pathway, and it is mainly associated with the liver and adipose tissue. All membrane-localized enzymes are coloured dark green in the image. First, dihydroxyacetone phosphate (or glycerone phosphate) from glycolysis is used by the cytosolic enzyme glycerol-3-phosphate dehydrogenase [NAD(+)] to synthesize sn-glycerol 3-phosphate. Second, the mitochondrial outer membrane enzyme glycerol-3-phosphate acyltransferase esterifies an acyl-group to the sn-1 position of sn-glycerol 3-phosphate to form 1-acyl-sn-glycerol 3-phosphate (lysophosphatidic acid or LPA). The next three steps are localized to the endoplasmic reticulum membrane. The enzyme 1-acyl-sn-glycerol-3-phosphate acyltransferase converts LPA into phosphatidic acid (1,2-diacyl-sn-glycerol 3-phosphate) by esterifying an acyl-group to the sn-2 position of the glycerol backbone. Next, magnesium-dependent phosphatidate phosphatase catalyzes the conversion of phosphatidic acid into diacylglycerol. Last, the enzyme diacylglycerol O-acyltransferase synthesizes triacylglycerol from diacylglycerol and a fatty acyl-CoA.

Steps
1. NADH + Dihydroxyacetone phosphate + Hydrogen Ion => NAD + Glycerol 3-phosphate; enzyme: Glycerol-3-phosphate dehydrogenase [NAD(+)], cytoplasmic (Gpd1)
2. Palmityl-CoA + Glycerol 3-phosphate => Coenzyme A + LPA(16:0/0:0); enzyme: Glycerol-3-phosphate acyltransferase 1, mitochondrial (Gpam)
3. Transport: LPA(16:0/0:0) [Mitochondrial Outer Membrane] => LPA(16:0/0:0) [Endoplasmic Reticulum Membrane]
4. Oleoyl-CoA + LPA(16:0/0:0) => Coenzyme A + PA(16:0/18:1(9Z)); enzyme: 1-acyl-sn-glycerol-3-phosphate acyltransferase beta (Agpat2)
5. PA(16:0/18:1(9Z)) + Water => DG(16:0/18:1(9Z)/0:0) + Phosphate; enzyme: Phosphatidate phosphatase LPIN1 (Lpin1)
6. DG(16:0/18:1(9Z)/0:0) + Adrenoyl-CoA => Coenzyme A + TG(16:0/18:1(9Z)/22:4(7Z,10Z,13Z,16Z)); enzyme: Diacylglycerol O-acyltransferase 1 (Dgat1)

Linked pathways
Glycolysis via Dihydroxyacetone phosphate

Proteins
Diacylglycerol O-acyltransferase 1 (Dgat1, Q9Z2A7); Glycerol-3-phosphate acyltransferase 1, mitochondrial (Gpam, Q61586); Phosphatidate phosphatase LPIN1 (Lpin1, Q91ZP3); 1-acyl-sn-glycerol-3-phosphate acyltransferase beta (Agpat2, Q8K3K7); Glycerol-3-phosphate dehydrogenase [NAD(+)], cytoplasmic (Gpd1, P13707)

Metabolites
Adrenoyl-CoA; Coenzyme A; DG(16:0/18:1(9Z)/0:0); Dihydroxyacetone phosphate; Glycerol 3-phosphate; Hydrogen Ion; LPA(16:0/0:0); NAD; NADH; Oleoyl-CoA; PA(16:0/18:1(9Z)); Palmityl-CoA; Phosphate; TG(16:0/18:1(9Z)/22:4(7Z,10Z,13Z,16Z)); Water

Pathway: De Novo Triacylglycerol Biosynthesis TG(16:0/18:1(9Z)/22:4(7Z,10Z,13Z,16Z)) (SMP0065236, PW066246)